E_coli_ED1a (behzadk/ParaGEM): NAD Metabolism
Organism: an organism or community that the file does not name
3 reactions and 3 genes.
The model file names no subsystems; reactions are grouped by the subsystem or pathway that their identifiers have in BiGG, VMH, KEGG or MetaCyc, so a group may be only a fragment of its pathway.

1. Nicotinamide ribonucleotide phosphohydrolase (NMNHYD), EC 3.1.3.5
   H2O + NMN -> Phosphate + N Ribosylnicotinamide C11H15N2O5  (cytosol)
   Genes: CAR06903_1 or CAR10615_1 or CAR10753_2

2. Nucleotide phosphatase (NP1), EC 2.4.2.1
   H+ + Nicotinate + Alpha-D-Ribose 1-phosphate -> Phosphate + Nicotinate D-ribonucleoside  (cytosol)

3. Nicotinate D-ribonucleotide synthase (ATP) (NICRNS), EC 2.7.1.173
   ATP + Nicotinate D-ribonucleoside -> ADP + H+ + Nicotinate D-ribonucleotide  (cytosol)
   Genes: CAR06903_1 or CAR10615_1 or CAR10753_2

Genes: CAR06903_1, CAR10615_1, CAR10753_2